One subsystem of BV (cumbof/muODE), a genome-scale metabolic model of an organism or community that the file does not name: 19 reactions and 3 genes.

1. Phenyllactate:NAD+ oxidoreductase, EC 1.1.1.110
   NAD + PLCT <=> H+ + NADH + Phenylpyruvate  (cytosol)
   Genes: CP000139_1_2525
   MetaNetX MNXR106955

2. L-Phenylalanine:2-oxoglutarate aminotransferase, EC 2.6.1.1, 2.6.1.57, 2.6.1.27
   2-Oxoglutarate + L-Phenylalanine <=> L-Glutamate + Phenylpyruvate  (cytosol)
   Genes: CP000139_1_149 or CP000139_1_2279
   MetaNetX MNXR102631

3. L-Aspartate:2-oxoglutarate aminotransferase, EC 2.6.1.1, 2.6.1.57, 2.6.1.27
   2-Oxoglutarate + L-Aspartate <=> L-Glutamate + Oxaloacetate  (cytosol)
   Genes: CP000139_1_149 or CP000139_1_2279
   KEGG R00355; MetaNetX MNXR96079

4. L-Tryptophan:2-oxoglutarate aminotransferase, EC 2.6.1.1, 2.6.1.57, 2.6.1.27
   2-Oxoglutarate + L-Tryptophan <=> L-Glutamate + Indolepyruvate  (cytosol)
   Genes: CP000139_1_149 or CP000139_1_2279
   KEGG R00684; MetaNetX MNXR104947

5. L-Tyrosine:2-oxoglutarate aminotransferase, EC 2.6.1.1, 2.6.1.57, 2.6.1.27
   2-Oxoglutarate + L-Tyrosine <=> L-Glutamate + p-hydroxyphenylpyruvate  (cytosol)
   Genes: CP000139_1_149 or CP000139_1_2279
   KEGG R00734; MetaNetX MNXR105000

6. L-Cysteine:2-oxoglutarate aminotransferase, EC 2.6.1.1, 2.6.1.57, 2.6.1.27
   2-Oxoglutarate + L-Cysteine <=> L-Glutamate + Mercaptopyruvate  (cytosol)
   Genes: CP000139_1_149 or CP000139_1_2279
   KEGG R00895, R00896; MetaNetX MNXR96990

7. L-Cysteate:2-oxoglutarate aminotransferase, EC 2.6.1.1, 2.6.1.57, 2.6.1.27
   2-Oxoglutarate + L-Cysteate <=> L-Glutamate + 3-Sulfopyruvate  (cytosol)
   Genes: CP000139_1_149 or CP000139_1_2279
   KEGG R02433; MetaNetX MNXR95161

8. 3-Sulfino-L-alanine:2-oxoglutarate aminotransferase, EC 2.6.1.1, 2.6.1.57, 2.6.1.27
   2-Oxoglutarate + 3-Sulfinoalanine <=> L-Glutamate + 3-Sulfinopyruvate  (cytosol)
   Genes: CP000139_1_149 or CP000139_1_2279
   KEGG R02619; MetaNetX MNXR107620

9. 5-Hydroxy-L-tryptophan:2-oxoglutarate aminotransferase, EC 2.6.1.1, 2.6.1.57, 2.6.1.27
   2-Oxoglutarate + 5-Hydroxy-L-tryptophan <=> L-Glutamate + 5-Hydroxyindolepyruvate  (cytosol)
   Genes: CP000139_1_149 or CP000139_1_2279
   MetaNetX MNXR107675

10. 2-keto-4-methylthiobutyrate transamination, EC 2.6.1.1, 2.6.1.57, 2.6.1.27
   L-Glutamate + 4-methylthio 2-oxobutyrate <=> 2-Oxoglutarate + L-Methionine  (cytosol)
   Genes: CP000139_1_149 or CP000139_1_2279
   KEGG R07396; MetaNetX MNXR95923

11. L-erythro-4-Hydroxyglutamate:2-oxoglutarate aminotransferase, EC 2.6.1.1, 2.6.1.57, 2.6.1.27
   2-Oxoglutarate + (2S,4R)-2-amino-4-hydroxypentanedioate <=> L-Glutamate + (2R)-2-hydroxy-4-oxopentanedioate  (cytosol)
   Genes: CP000139_1_149 or CP000139_1_2279

12. methionine aminotransferase, EC 2.6.1.1, 2.6.1.57, 2.6.1.5, 2.6.1.27
   L-Tyrosine + 4-methylthio 2-oxobutyrate <=> L-Methionine + p-hydroxyphenylpyruvate  (cytosol)
   Genes: CP000139_1_149 or CP000139_1_2279

13. 4-hydroxyphenyllactate:NAD+ oxidoreductase, EC 1.1.1.110
   NAD + HPL <=> H+ + NADH + p-hydroxyphenylpyruvate  (cytosol)
   Genes: CP000139_1_2525
   KEGG R03336; MetaNetX MNXR94842

14. (R)-3-(4-hydroxyphenyl)lactate:NAD+ 2-oxidoreductase, EC 1.1.1.110
   NAD + (R)-3-(4-Hydroxyphenyl)lactate <=> H+ + NADH + p-hydroxyphenylpyruvate  (cytosol)
   Genes: CP000139_1_2525
   KEGG R03337; MetaNetX MNXR108103

15. 4-Hydroxyphenyllactate:NADP+ oxidoreductase, EC 1.1.1.110
   NADP + HPL <=> H+ + NADPH + p-hydroxyphenylpyruvate  (cytosol)
   Genes: CP000139_1_2525
   KEGG R03338; MetaNetX MNXR108104

16. (R)-3-(4-hydroxyphenyl)lactate:NADP+ 2-oxidoreductase, EC 1.1.1.110
   NADP + (R)-3-(4-Hydroxyphenyl)lactate <=> H+ + NADPH + p-hydroxyphenylpyruvate  (cytosol)
   Genes: CP000139_1_2525
   KEGG R03339; MetaNetX MNXR108105

17. Indolelactate:NAD+ oxidoreductase, EC 1.1.1.110
   NAD + Indolelactate <=> H+ + NADH + Indolepyruvate  (cytosol)
   Genes: CP000139_1_2525
   KEGG R01971; MetaNetX MNXR107253

18. L-arogenate:2-oxoglutarate aminotransferase, EC 2.6.1.1, 2.6.1.57, 2.6.1.27
   Oxaloacetate + Pretyrosine <=> L-Aspartate + Prephenate  (cytosol)
   Genes: CP000139_1_149 or CP000139_1_2279
   KEGG R01731; MetaNetX MNXR107146

19. Phenyllactate:NADP+ oxidoreductase, EC 1.1.1.110
   NADP + PLCT <=> H+ + NADPH + Phenylpyruvate  (cytosol)
   Genes: CP000139_1_2525
   MetaNetX MNXR106956

Genes: CP000139_1_149, CP000139_1_2279, CP000139_1_2525

Subsystem: L-tyrosine degradation V (Stickland reaction)